panAcidaminococcus_intestini (opencobra/cobratoolbox): Nucleotide salvage pathway
Organism: Acidaminococcus intestini RyC-MR95
4 reactions and 4 genes.

1. Adenine Phosphoribosyltransferase, EC 2.4.2.7, 2.4.2.8
   Adenine + 5-Phospho-alpha-D-ribose 1-diphosphate -> AMP + Diphosphate  (cytosol)
   Genes: 568816.8.peg.2211

2. Guanine Phosphoribosyltransferase, EC 2.4.2.22, 2.4.2.7, 2.4.2.8
   Guanine + 5-Phospho-alpha-D-ribose 1-diphosphate -> GMP + Diphosphate  (cytosol)
   Genes: 568816.8.peg.776

3. Hypoxanthine Phosphoribosyltransferase (Hypoxanthine), EC 2.4.2.8
   Hypoxanthine + 5-Phospho-alpha-D-ribose 1-diphosphate -> IMP + Diphosphate  (cytosol)
   Genes: 568816.8.peg.776

4. uracil phosphoribosyltransferase, EC 2.4.2.9
   5-Phospho-alpha-D-ribose 1-diphosphate + uracil -> Diphosphate + UMP  (cytosol)
   Genes: (568816.8.peg.544 or 568816.8.peg.644) and 568816.8.peg.644

Genes: 568816.8.peg.2211, 568816.8.peg.776, 568816.8.peg.544, 568816.8.peg.644